Slophii42_110 (maureencarey/paradigm): Cysteine Metabolism
Organism: an organism or community that the file does not name
3 reactions and 7 genes.
The model file names no subsystems; reactions are grouped by the subsystem or pathway that their identifiers have in BiGG, VMH, KEGG or MetaCyc, so a group may be only a fragment of its pathway.

- Cys Gly + H2O → L-Cysteine + Glycine in the cytosol. Alanyl aminopeptidase (cys-gly) (EC 3.4.13.18, 3.4.11.23, 3.4.13.-, 3.4.11.1, 3.4.11.2), encoded by SLOPH_1414-t26_1-p1 or SLOPH_249-t26_1-p1 or SLOPH_255-t26_1-p1 or SLOPH_2665-t26_1-p1.
- ATP + GTP + H2O + Sulfate → Adenosine 5'-phosphosulfate + GDP + Phosphate + Diphosphate in the cytosol. Sulfate adenyltransferase (EC 2.7.7.4), encoded by SLOPH_1979-t26_1-p1 or SLOPH_1985-t26_1-p1.
- Glutaredoxin (reduced) + 3'-Phosphoadenylyl sulfate → Glutaredoxin (oxidized) + 2 H+ + Adenosine 3',5'-bisphosphate + Sulfite in the cytosol. Phosphoadenylyl-sulfate reductase (glutaredoxin) (EC 1.8.4.8), encoded by SLOPH_395-t26_1-p1.

Genes: SLOPH_1414-t26_1-p1, SLOPH_249-t26_1-p1, SLOPH_255-t26_1-p1, SLOPH_2665-t26_1-p1, SLOPH_1979-t26_1-p1, SLOPH_1985-t26_1-p1, SLOPH_395-t26_1-p1